Cardiolipin Biosynthesis CL(14:0/18:4(6Z,9Z,12Z,15Z)/18:2(9Z,12Z)/22:5(4Z,7Z,10Z,13Z,16Z)) (PW277557)

Organism: Mus musculus
Category: Metabolic
Propagated by homology from PW203057

Reactions among these elements:
1. Dihydroxyacetone phosphate + NADH => Glycerol 3-phosphate + NAD; enzyme: Glycerol-3-phosphate dehydrogenase [NAD(+)], cytoplasmic (Gpd1)
2. Tetradecanoyl-CoA  + Glycerol 3-phosphate => Coenzyme A + LysoPA(14:0/0:0); enzyme: Glycerol-3-phosphate acyltransferase (Gpam), glycerol-3-phosphate acyltransferase
3. LysoPA(14:0/0:0) + Stearidonoyl-CoA => Coenzyme A + PA(14:0/18:4(6Z,9Z,12Z,15Z)); enzyme: 1-Acyl-sn-glycerol-3-phosphate acyltransferase epsilon

Proteins:
Glycerol-3-phosphate dehydrogenase [NAD(+)], cytoplasmic (Gpd1, P13707); Glycerol-3-phosphate dehydrogenase [NAD(+)], cytoplasmic (Gpd1, Q5DTS5); 1-Acyl-sn-glycerol-3-phosphate acyltransferase epsilon (Agpat5, Q9D1E8); 1-acyl-sn-glycerol-3-phosphate acyltransferase epsilon (Agpat5, Q8CGN6); Phosphatidate cytidylyltransferase 2 (Cds2, Q99L43); Phosphatidate cytidylyltransferase 2 (Cds2, Q6NSU1); CDP-diacylglycerol--glycerol-3-phosphate 3-phosphatidyltransferase, mitochondrial (Pgs1, Q8BHF7); CDP-diacylglycerol--glycerol-3-phosphate 3-phosphatidyltransferase, mitochondrial (Pgs1, Q8R4R7); Phosphatidylglycerophosphatase and protein-tyrosine phosphatase 1 (Ptpmt1, Q66GT5); Phosphatidylglycerophosphatase and protein-tyrosine phosphatase 1 (Ptpmt1, Q9D622); Glycerol-3-phosphate acyltransferase; Cardiolipin synthase

Genes in the diagram:
Gpam, Crls1

Metabolites:
CDP-DG(18:2(9Z,12Z)/22:5(4Z,7Z,10Z,13Z,16Z)); Coenzyme A; Cytidine monophosphate; Cytidine triphosphate; Dihydroxyacetone phosphate; Glycerol 3-phosphate; Hydrogen Ion; LysoPA(14:0/0:0); NAD; NADH; PA(14:0/18:4(6Z,9Z,12Z,15Z)); PG(16:0/16:0); Phosphate; Pyrophosphate; Stearidonoyl-CoA; Tetradecanoyl-CoA ; Water

Description:
Cardiolipin (CL) is an important component of the inner mitochondrial membrane where it constitutes about 20% of the total lipid composition. It is essential for the optimal function of numerous enzymes that are involved in mitochondrial energy metabolism (Wikipedia). Cardiolipin biosynthesis occurs mainly in the mitochondria, but there also exists an alternative synthesis route for CDP-diacylglycerol that takes place in the endoplasmic reticulum. This second route may supplement this pathway. All membrane-localized enzymes are coloured dark green in the image. First, dihydroxyacetone phosphate (or glycerone phosphate) from glycolysis is used by the cytosolic enzyme glycerol-3-phosphate dehydrogenase [NAD(+)] to synthesize sn-glycerol 3-phosphate. Second, the mitochondrial outer membrane enzyme glycerol-3-phosphate acyltransferase esterifies an acyl-group to the sn-1 position of sn-glycerol 3-phosphate to form 1-acyl-sn-glycerol 3-phosphate (lysophosphatidic acid or LPA). Third, the enzyme 1-acyl-sn-glycerol-3-phosphate acyltransferase converts LPA into phosphatidic acid (PA or 1,2-diacyl-sn-glycerol 3-phosphate) by esterifying an acyl-group to the sn-2 position of the glycerol backbone. PA is then transferred to the inner mitochondrial membrane to continue cardiolipin synthesis. Fourth, magnesium-dependent phosphatidate cytidylyltransferase catalyzes the conversion of PA into CDP-diacylglycerol. Fifth, CDP-diacylglycerol--glycerol-3-phosphate 3-phosphatidyltransferase synthesizes phosphatidylglycerophosphate (PGP). Sixth, phosphatidylglycerophosphatase and protein-tyrosine phosphatase dephosphorylates PGP to form phosphatidylglycerol (PG). Last, cardiolipin synthase catalyzes the synthesis of cardiolipin by transferring a phosphatidyl group from a second CDP-diacylglycerol to PG. It requires a divalent metal cation cofactor.